Arginine and proline metabolism in an organism or community that the file does not name
Subsystem of lane821s003036_shovill (franciscozorrilla/soil_auxo), a genome-scale metabolic model of an organism or community that the file does not name. It holds 26 reactions and 15 genes.
The model file names no subsystems; reactions are grouped by the subsystem or pathway that their identifiers have in BiGG, VMH, KEGG or MetaCyc, so a group may be only a fragment of its pathway.

reaction | equation | compartment | EC | gene rule | PMID
ACODA: Acetylornithine deacetylase | N2-Acetyl-L-ornithine + H2O -> Acetate + Ornithine | cytosol | 3.5.1.14, 3.5.1.16 | contig00003_265 | -
OCBT: Ornithine carbamoyltransferase | Carbamoyl phosphate + Ornithine <-> L-Citrulline + H+ + Phosphate | cytosol | 2.1.3.3 | - | -
ARGSS: Argininosuccinate synthase | L-Aspartate + ATP + L-Citrulline -> AMP + N(omega)-(L-Arginino)succinate + H+ + Diphosphate | cytosol | 6.3.4.5 | contig00002_435 | -
ARGSL: Argininosuccinate lyase | N(omega)-(L-Arginino)succinate <-> L-Arginine + Fumarate | cytosol | 4.3.2.1 | contig00002_435 | -
ORNCD: Ornithine cyclodeaminase | Ornithine <-> Ammonium + L-Proline | cytosol | 4.3.1.12 | contig00004_62 | -
PROD2: Proline dehydrogenase | Flavin adenine dinucleotide oxidized + L-Proline -> 1-Pyrroline-5-carboxylate + Flavin adenine dinucleotide reduced + H+ | cytosol | 1.5.-.-, 1.5.99.8 | contig00002_942 | -
P5CD: 1-pyrroline-5-carboxylate dehydrogenase | 1-Pyrroline-5-carboxylate + 2 H2O + Nicotinamide adenine dinucleotide -> L-Glutamate + H+ + Nicotinamide adenine dinucleotide - reduced | cytosol | 1.2.1.88, 1.5.1.12 | contig00002_942 | -
ACGS: N-acetylglutamate synthase | Acetyl-CoA + L-Glutamate -> N-Acetyl-L-glutamate + Coenzyme A + H+ | cytosol | 2.3.1.1 | contig00002_147 | -
ACOTA: Acetylornithine transaminase | N2-Acetyl-L-ornithine + 2-Oxoglutarate <-> N-Acetyl-L-glutamate 5-semialdehyde + L-Glutamate | cytosol | 2.6.1.11 | - | -
NACODA: N-acetylornithine deacetylase | N-Acetyl-L-glutamate 5-semialdehyde + H2O -> Acetate + L-Glutamate 5-semialdehyde | cytosol | - | contig00003_265 | -
G5SADs: L-glutamate 5-semialdehyde dehydratase (spontaneous) | L-Glutamate 5-semialdehyde -> 1-Pyrroline-5-carboxylate + H2O + H+ | cytosol | - | none (spontaneous) | -
P5CR: Pyrroline-5-carboxylate reductase | 1-Pyrroline-5-carboxylate + 2 H+ + Nicotinamide adenine dinucleotide phosphate - reduced -> Nicotinamide adenine dinucleotide phosphate + L-Proline | cytosol | 1.5.1.2 | contig00004_64 | -
P5CRx: Pyrroline-5-carboxylate reductase(nadh) | 1-Pyrroline-5-carboxylate + 2 H+ + Nicotinamide adenine dinucleotide - reduced -> Nicotinamide adenine dinucleotide + L-Proline | cytosol | 1.5.1.2, 1.5.99.8 | contig00004_64 | -
AGPR: N-acetyl-g-glutamyl-phosphate reductase | N-Acetyl-L-glutamate 5-semialdehyde + Nicotinamide adenine dinucleotide phosphate + Phosphate <-> N-Acetyl-L-glutamyl 5-phosphate + H+ + Nicotinamide adenine dinucleotide phosphate - reduced | cytosol | 1.2.1.38 | - | -
ORNDC: Ornithine Decarboxylase | H+ + Ornithine -> CO2 + Putrescine | cytosol | 4.1.1.17 | contig00004_46 | -
PTRCTA: Putrescine Transaminase | 2-Oxoglutarate + Putrescine -> 4-Aminobutanal + L-Glutamate | cytosol | 2.6.1.29, 2.6.1.82 | - | -
ABUTD: Aminobutyraldehyde dehydrogenase | 4-Aminobutanal + H2O + Nicotinamide adenine dinucleotide -> 4-Aminobutanoate + 2 H+ + Nicotinamide adenine dinucleotide - reduced | cytosol | 1.2.1.-, 1.2.1.19, 1.2.1.3 | contig00001_119 | -
ABTA: 4-aminobutyrate transaminase | 4-Aminobutanoate + 2-Oxoglutarate -> L-Glutamate + Succinic semialdehyde | cytosol | 2.6.1.19 | contig00001_830 | -
SSALx: Succinate-semialdehyde dehydrogenase (NAD) | H2O + Nicotinamide adenine dinucleotide + Succinic semialdehyde -> 2 H+ + Nicotinamide adenine dinucleotide - reduced + Succinate | cytosol | 1.2.1.16, 1.2.1.24 | contig00001_433 or contig00002_741 or contig00004_182 | -
SSALy: Succinate-semialdehyde dehydrogenase (NADP) | H2O + Nicotinamide adenine dinucleotide phosphate + Succinic semialdehyde -> 2 H+ + Nicotinamide adenine dinucleotide phosphate - reduced + Succinate | cytosol | 1.2.1.16, 1.2.1.79 | contig00001_433 or contig00002_741 or contig00004_182 | -
AMPTASEPG: Aminopeptidase (pro-gly) | H2O + L-Prolinylglycine -> Glycine + L-Proline | cytosol | - | contig00003_407 | -
CBPS: Carbamoyl-phosphate synthase (glutamine-hydrolysing) | 2 ATP + L-Glutamine + H2O + Bicarbonate -> 2 ADP + Carbamoyl phosphate + L-Glutamate + 2 H+ + Phosphate | cytosol | 6.3.5.5 | contig00003_336 | -
EHGLAT: L erythro 4 Hydroxyglutamate2 oxoglutarate aminotransferase | 2-Oxoglutarate + L erythro 4 Hydroxyglutamate -> 4 Hydroxy 2 oxoglutarate + L-Glutamate | cytosol | 2.6.1.23 | contig00004_160 | -
HPROb: L hydroxyproline reductase  NADP | L 1 Pyrroline 3 hydroxy 5 carboxylate + 2 H+ + Nicotinamide adenine dinucleotide phosphate - reduced <-> Trans 4 Hydroxy L proline + Nicotinamide adenine dinucleotide phosphate | cytosol | 1.5.1.12, 1.5.1.2 | - | -
HPROx: Trans-4-Hydroxy-L-proline:NAD+ 5-oxidoreductase Arginine and proline metabolism EC:1.5.1.2 | Trans 4 Hydroxy L proline + Nicotinamide adenine dinucleotide <-> L 1 Pyrroline 3 hydroxy 5 carboxylate + 2 H+ + Nicotinamide adenine dinucleotide - reduced | cytosol | 1.5.1.12, 1.5.1.2 | contig00002_942 | -
PHCD: L-1-pyrroline-3-hydroxy-5-carboxylate dehydrogenase | L 1 Pyrroline 3 hydroxy 5 carboxylate + 2 H2O + Nicotinamide adenine dinucleotide -> L erythro 4 Hydroxyglutamate + H+ + Nicotinamide adenine dinucleotide - reduced | cytosol | 1.2.1.88, 1.5.1.12 | contig00002_942 | -